The Consensus Genome-Scale Metabolic Model of Yeast (hongzhonglu/digital_cell_course): Glutathione metabolism
Organism: Saccharomyces cerevisiae S288C
15 reactions and 23 genes.

1. hydrogen peroxide reductase (thioredoxin) (r_0552), EC 1.11.1.15
   H+ + hydrogen peroxide + TRX1 → 2 H2O + TRX1 disulphide  (peroxisome)
   Genes: (TRX2 and AHP1) or (TRX1 and AHP1)
   Evidence: PMID 14640681
   Note: MetaNetX ID curated (PR #220) | model.S(608,437) curated (PR #222)

2. thioredoxin (r_1037), EC 1.11.1.15
   H+ + hydrogen peroxide + TRX1 → 2 H2O + TRX1 disulphide  (nucleus)
   Genes: (TRX2 and DOT5) or (DOT5 and TRX1)
   Evidence: PMID 12730197
   Note: MetaNetX ID curated (PR #220) | model.S(607,795) curated (PR #222)

3. thioredoxin reductase (NADPH) (r_1038), EC 1.8.1.9
   NADPH + TRX1 disulphide → NADP(+) + TRX1  (cytoplasm)
   Genes: (TRR1 and TRX2) or (TRR1 and TRX1) or TRR1
   Note: alternative MetaNetX ID MNXR137353 (PR #220) | model.S(601,796) curated (PR #222)

4. Glutathione S-transferase 1 (EC 2.5.1.18) (GST-I) (r_4199)
   RX + glutathione ⇌ HX + R-S-glutathione  (endoplasmic reticulum)
   Genes: GTT1
   Note: added after new annotation (PR #142) | MetaNetX ID curated (PR #220)

5. Cys-Gly metallodipeptidase DUG1 (EC 3.4.13.-) (Deficient in utilization of glutathione protein 1) (GSH degradosomal complex subunit DUG1) (r_4215)
   H2O + R-S-Cysteinylglycine ⇌ L-glycine + S-Substituted L-cysteine  (cytoplasm)
   Genes: DUG1
   Note: added after new annotation (PR #142)

6. glutathione synthetase (r_0485), EC 6.3.2.3
   ATP + L-gamma-glutamyl-L-cysteine + L-glycine → ADP + glutathione + H+ + phosphate  (cytoplasm)
   Genes: GSH2

7. glutathione peridoxase (r_0483), EC 1.11.1.15, 1.11.1.9
   2 glutathione + hydrogen peroxide → glutathione disulfide + 2 H2O  (cytoplasm)
   Genes: URE2 or GPX2 or GRX1 or GRX2 or HYR1 or GPX1
   Note: rxnDirection curated (PR #227)

8. glutathione oxidoreductase (r_0481), EC 1.8.1.7
   glutathione disulfide + H+ + NADPH → 2 glutathione + NADP(+)  (cytoplasm)
   Genes: (GRX1 and GLR1) or (GRX3 and GLR1) or (GRX2 and GLR1) or (GRX4 and GLR1)

9. Glutathione-specific gamma-glutamylcyclotransferase (Gamma-GCG) (EC 4.3.2.-) (r_4188)
   glutathione → L-cysteinylglycine + 5-oxo-L-proline  (cytoplasm)
   Genes: GCG1
   Note: added after new annotation (PR #142)

10. L-cysteinylglycine dipeptidase (r_4214), EC 3.4.13.-
   H2O + L-cysteinylglycine ⇌ L-cysteine + L-glycine  (cytoplasm)
   Genes: DUG1
   Note: added after new annotation (PR #142)

11. Glutathione S-transferase 1 (EC 2.5.1.18) (GST-I) (r_4200)
   glutathione + RX ⇌ HX + R-S-glutathione  (cytoplasm)
   Genes: GTO3 or ECM4
   Note: added after new annotation (PR #142) | MetaNetX ID curated (PR #220)

12. glutathione:dehydroascorbate oxidoreductase (r_4208), EC 2.5.1.18, 1.8.5.1
   2 glutathione + dehydroascorbate ⇌ glutathione disulfide + ascorbate  (cytoplasm)
   Genes: ECM4
   Note: added after new annotation (PR #142) | MetaNetX ID curated (PR #220)

13. S-adenosylmethioninamine:cadaverine 3-aminopropyltransferase (r_4752), EC 2.5.1.16
   S-adenosylmethioninamine + cadaverine → 5'-S-methyl-5'-thioadenosine + H+ + aminopropylcadaverine  (cytoplasm)
   Genes: SPE3 or SPE4
   Note: New rxns from databases curation (PR #304)

14. glutathione oxidoreductase (r_0482), EC 1.8.1.7
   glutathione disulfide + H+ + NADPH → 2 glutathione + NADP(+)  (mitochondrion)
   Genes: GRX5 and GLR1
   Evidence: PMID 14672937

15. glutathione peroxidase, mitochondria (r_0484)
   2 glutathione + hydrogen peroxide → glutathione disulfide + 2 H2O  (mitochondrion)
   Genes: GRX5
   Evidence: PMID 12138088
   Note: rxnDirection curated (PR #227)

Genes: GRX1, GLR1, GRX3, GRX2, GRX4, GRX5, URE2, GPX2, HYR1, GPX1, GSH2, TRX2, AHP1, TRX1, DOT5, TRR1, GCG1, GTT1, GTO3, ECM4, DUG1, SPE3, SPE4